CoolingWater_MM_SEED_model (rprops/Ramlibacter--CW): Atrazine degradation
Organism: an organism or community that the file does not name
6 reactions and 3 genes.
The model file names no subsystems; reactions are grouped by the subsystem or pathway that their identifiers have in BiGG, VMH, KEGG or MetaCyc, so a group may be only a fragment of its pathway.

reaction | equation | compartment | EC | gene rule | PMID
rxn04779_c1: rxn04779 | H2O + H+ + Cyromazine <=> NH3 + N-Cyclopropylammeline | cytosol_1 | 3.5.4.- | Ga0182881_10887 | -
rxn04780_c1: rxn04780 | H2O + H+ + N-Cyclopropylammeline <=> NH3 + N-Cyclopropylammelide | cytosol_1 | 3.5.4.- | Ga0182881_10887 | -
rxn04781_c1: rxn04781 | H2O + H+ + N-Cyclopropylammelide <=> Cyanuric acid + Cyclopropylamine | cytosol_1 | 3.5.4.- | Ga0182881_10887 | -
rxn03849_c1: biuret amidohydrolase c1 | H2O + Biuret <=> NH3 + Allophanate | cytosol_1 | 3.5.1.84 | Ga0182881_11376 | -
rxn07177_c2: 4 ethylamino 2 hydroxy 6 isopropylamino 1 3 5 triazine ethylaminohydrolase c2 | H2O + 2-Chloro-4-hydroxy-6-amino-1,3,5-triazine <=> H+ + Cl- + Ammelide | cytosol_2 | 3.5.99.3 | Ga0182890_106100 | -
rxn03845_c2: 4 Ethylamino 2 hydroxy 6 isopropylamino 1 3 5 triazine ethylaminohydrolase c2 | H2O + H+ + Hydroxyatrazine <=> Ethylamine + N-Isopropylammelide | cytosol_2 | 3.5.4.43, 3.5.99.3 | Ga0182890_106100 | -

Genes: Ga0182881_10887, Ga0182881_11376, Ga0182890_106100